Citrate cycle (TCA cycle) - Bordetella holmesii 44057
KEGG pathway bhm00020
Organism: Bordetella holmesii 44057 (Prokaryotes > Bacteria > Betaproteobacteria > Bordetella)
Projected from a reference pathway through KEGG orthologs, so not all of it need apply to this organism.
Only part of this genome's gene assignments is listed here.
Class: Metabolism > Carbohydrate metabolism

The citrate cycle (TCA cycle, Krebs cycle) is an important aerobic pathway for the final steps of the oxidation of carbohydrates and fatty acids. The cycle starts with acetyl-CoA, the activated form of acetate, derived from glycolysis and pyruvate oxidation for carbohydrates and from beta oxidation of fatty acids. The two-carbon acetyl group in acetyl-CoA is transferred to the four-carbon compound of oxaloacetate to form the six-carbon compound of citrate. In a series of reactions two carbons in citrate are oxidized to CO2 and the reaction pathway supplies NADH for use in the oxidative phosphorylation and other metabolic processes. The pathway also supplies important precursor metabolites including 2-oxoglutarate. At the end of the cycle the remaining four-carbon part is transformed back to oxaloacetate. According to the genome sequence data, many organisms seem to lack genes for the full cycle, but contain genes for specific segments.

## Citrate cycle (TCA cycle, Krebs cycle) (module M00009, complete in this genome)
Step 1: Acetyl-CoA + Oxaloacetate <=> Citrate. Citrate + CoA <=> Acetyl-CoA + H2O + Oxaloacetate (R00351, EC 2.3.3.1, 2.3.3.5). Catalysed by citrate synthase: gltA (D558_2378); 2-methylcitrate synthase: D558_2368.
Step 2: Citrate <=> Isocitrate. Citrate <=> cis-Aconitate + H2O (R01325, EC 4.2.1.3). Catalysed by aconitate hydratase 2 / 2-methylisocitrate dehydratase: acnB (D558_0792). Then: Isocitrate <=> cis-Aconitate + H2O (R01900, EC 4.2.1.3). Catalysed by aconitate hydratase 2 / 2-methylisocitrate dehydratase: acnB. Alternatively: Citrate <=> Isocitrate (R01324, EC 4.2.1.3). Catalysed by aconitate hydratase 2 / 2-methylisocitrate dehydratase: acnB.
Step 3: Isocitrate => 2-Oxoglutarate. Isocitrate + NADP+ <=> Oxalosuccinate + NADPH + H+ (R01899, EC 1.1.1.42). Catalysed by isocitrate dehydrogenase: icd (D558_0215), D558_3527. Then: Oxalosuccinate <=> 2-Oxoglutarate + CO2 (R00268, EC 1.1.1.42). Catalysed by isocitrate dehydrogenase: icd, D558_3527. Alternatively: Isocitrate + NADP+ <=> 2-Oxoglutarate + CO2 + NADPH + H+ (R00267, EC 1.1.1.42). Catalysed by isocitrate dehydrogenase: icd, D558_3527.
Step 4: 2-Oxoglutarate + Enzyme N6-(lipoyl)lysine => [Dihydrolipoyllysine-residue succinyltransferase] S-succinyldihydrolipoyllysine. 2-Oxoglutarate + Thiamin diphosphate <=> 3-Carboxy-1-hydroxypropyl-ThPP + CO2 (R00621, EC 1.2.4.2). Catalysed by 2-oxoglutarate dehydrogenase E1 component: sucA (D558_2396). Then: 3-Carboxy-1-hydroxypropyl-ThPP + Enzyme N6-(lipoyl)lysine <=> [Dihydrolipoyllysine-residue succinyltransferase] S-succinyldihydrolipoyllysine + Thiamin diphosphate (R03316, EC 1.2.4.2). Catalysed by 2-oxoglutarate dehydrogenase E1 component: sucA. Alternatively: 2-Oxoglutarate + Enzyme N6-(lipoyl)lysine <=> [Dihydrolipoyllysine-residue succinyltransferase] S-succinyldihydrolipoyllysine + CO2 (R01700, EC 1.2.4.2). Catalysed by 2-oxoglutarate dehydrogenase E1 component: sucA.
Step 5: [Dihydrolipoyllysine-residue succinyltransferase] S-succinyldihydrolipoyllysine <=> Succinyl-CoA + Enzyme N6-(dihydrolipoyl)lysine. Succinyl-CoA + Enzyme N6-(dihydrolipoyl)lysine <=> CoA + [Dihydrolipoyllysine-residue succinyltransferase] S-succinyldihydrolipoyllysine (R02570, EC 2.3.1.61). Catalysed by 2-oxoglutarate dehydrogenase E2 component (dihydrolipoamide succinyltransferase): sucB (D558_2398).
Step 6: Enzyme N6-(dihydrolipoyl)lysine <=> Enzyme N6-(lipoyl)lysine. Enzyme N6-(dihydrolipoyl)lysine + NAD+ <=> Enzyme N6-(lipoyl)lysine + NADH + H+ (R07618, EC 1.8.1.4). Catalysed by dihydrolipoyl dehydrogenase: D558_2399, D558_3305, D558_3667.
Step 7: Succinyl-CoA <=> Succinate. ATP + Succinate + CoA <=> ADP + Orthophosphate + Succinyl-CoA (R00405, EC 6.2.1.5). Catalysed by succinyl-CoA synthetase alpha subunit: sucD (D558_3148); succinyl-CoA synthetase beta subunit: sucC (D558_3147). Alternatively: Succinyl-CoA + Acetate <=> Acetyl-CoA + Succinate (R10343, EC 2.8.3.18). Catalysed by succinyl-CoA:acetate CoA-transferase: D558_0784.
Step 8: Succinate <=> Fumarate. Quinone + Succinate <=> Hydroquinone + Fumarate (R02164, EC 1.3.5.1). Catalysed by succinate dehydrogenase flavoprotein subunit: sdhA (D558_2374); succinate dehydrogenase iron-sulfur subunit: D558_2375; succinate dehydrogenase cytochrome b subunit: sdhC (D558_2372); succinate dehydrogenase membrane anchor subunit: sdhD (D558_2373).
Step 9: Fumarate <=> (S)-Malate. (S)-Malate <=> Fumarate + H2O (R01082, EC 4.2.1.2). Catalysed by fumarate hydratase, class I: D558_1007; fumarate hydratase, class II: fumC (D558_0989).
Step 10: (S)-Malate <=> Oxaloacetate. (S)-Malate + NAD+ <=> Oxaloacetate + NADH + H+ (R00342, EC 1.1.1.37). Catalysed by malate dehydrogenase: mdh (D558_2370).

## Pyruvate oxidation, pyruvate => acetyl-CoA (module M00307, complete in this genome)
Step 1: Pyruvate + Thiamin diphosphate => 2-(alpha-Hydroxyethyl)thiamine diphosphate. Pyruvate + Thiamin diphosphate <=> 2-(alpha-Hydroxyethyl)thiamine diphosphate + CO2 (R00014, EC 1.2.4.1). Catalysed by pyruvate dehydrogenase E1 component: D558_2393, aceE (D558_3308).
Step 2: 2-(alpha-Hydroxyethyl)thiamine diphosphate + Enzyme N6-(lipoyl)lysine <=> [Dihydrolipoyllysine-residue acetyltransferase] S-acetyldihydrolipoyllysine + Thiamin diphosphate (R03270, EC 1.2.4.1). Catalysed by pyruvate dehydrogenase E1 component: D558_2393, aceE.
Step 3: [Dihydrolipoyllysine-residue acetyltransferase] S-acetyldihydrolipoyllysine <=> Acetyl-CoA + Enzyme N6-(dihydrolipoyl)lysine. Acetyl-CoA + Enzyme N6-(dihydrolipoyl)lysine <=> CoA + [Dihydrolipoyllysine-residue acetyltransferase] S-acetyldihydrolipoyllysine (R02569, EC 2.3.1.12). Catalysed by pyruvate dehydrogenase E2 component (dihydrolipoyllysine-residue acetyltransferase): aceF (D558_3307).
* Alternative to steps 1-3: Pyruvate => Acetyl-CoA. Pyruvate + CoA + NAD+ <=> Acetyl-CoA + CO2 + NADH + H+ (R00209, EC 1.2.1.104). Catalysed by pyruvate dehydrogenase E1 component: D558_2393, aceE; dihydrolipoyl dehydrogenase: D558_2399, D558_3305, D558_3667; pyruvate dehydrogenase E2 component (dihydrolipoyllysine-residue acetyltransferase): aceF.
Step 4: Enzyme N6-(dihydrolipoyl)lysine <=> Enzyme N6-(lipoyl)lysine. Reaction R07618 (D558_2399, D558_3305, D558_3667), as in step 6 of module M00009.

## Further reactions
* Oxaloacetate => Phosphoenolpyruvate. GTP + Oxaloacetate <=> GDP + Phosphoenolpyruvate + CO2 (R00431, EC 4.1.1.32). Catalysed by phosphoenolpyruvate carboxykinase (GTP): D558_3749.
* Oxaloacetate => Phosphoenolpyruvate. ITP + Oxaloacetate <=> IDP + Phosphoenolpyruvate + CO2 (R00726, EC 4.1.1.32). Catalysed by phosphoenolpyruvate carboxykinase (GTP): D558_3749.

## Modules complete in this genome
* Citrate cycle, first carbon oxidation, oxaloacetate => 2-oxoglutarate (M00010)
* Citrate cycle, second carbon oxidation, 2-oxoglutarate => oxaloacetate (M00011)
* Gluconeogenesis, oxaloacetate => fructose-6P (M00003)
* Citrate cycle (TCA cycle, Krebs cycle) (M00009)
* Pyruvate oxidation, pyruvate => acetyl-CoA (M00307)
* Methylcitrate cycle (M00982)
